Cationic antimicrobial peptide (CAMP) resistance - Burkholderia pseudomallei NCTC 13179
KEGG pathway bpk01503
Organism: Burkholderia pseudomallei NCTC 13179 (Prokaryotes > Bacteria > Betaproteobacteria > Burkholderia)
Derived from the reference map by orthology, which does not show that the pathway is active here.
Class: Human Diseases > Drug resistance: antimicrobial

Interactions and regulation (reference wiring, genes placed by orthology):
* acrA binds acrB.
* The complex of acrA + acrB binds BBK_1813 [tolC]/BBK_5815 [tolC].
* lpxA activates KDO2-lipid A.

Genes:
* arnC (BBK_2968): undecaprenyl-phosphate 4-deoxy-4-formamido-L-arabinose transferase [K10012; EC 2.4.2.53]
* BBK_2965: polysaccharide deacetylase family protein [K13014; EC 3.5.1.-]
* BBK_647: N-acetylmuramoyl-L-alanine amidase family protein [K01448; EC 3.5.1.28]
* BBK_2520: peptidase Do family protein [K04771; EC 3.4.21.107]
* BBK_699: peptidase Do family protein [K04771; EC 3.4.21.107]
* BBK_51: PDZ domain family protein [K04771; EC 3.4.21.107]
* dsbA (BBK_1084): thiol:disulfide interchange protein DsbA [K03673; EC 1.8.4.15]
* BBK_2713: cyclophilin type peptidyl-prolyl cis-trans isomerase/CLD family protein [K03767; EC 5.2.1.8]
* acrA (BBK_694): acriflavine resistance protein A [K03585]
* acrB (BBK_693): acriflavine resistance protein B [K18138]
* BBK_1813: outer membrane efflux family protein [K12340]
* BBK_5815: outer membrane efflux family protein [K12340]
* lpxA (BBK_2817): acyl-[acyl-carrier-protein]-UDP-N-acetylglucosamine O-acyltransferase [K00677; EC 2.3.1.129]
